A KEGG organism pathway
Organism: Bacillus velezensis CAU B946 (Prokaryotes > Bacteria > Bacilli > Bacillus)
The steps and any description are KEGG's general ones. This genome's genes are matched to them by orthology.

[Reactions]
Malonyl-CoA + Acyl-carrier protein => Malonyl-[acyl-carrier protein]. Malonyl-CoA + Acyl-carrier protein <=> CoA + Malonyl-[acyl-carrier protein] (R01626, EC 2.3.1.39). Catalysed by [acyl-carrier-protein] S-malonyltransferase: fabD (BACAU_1544), bmyD (BACAU_1776).
Apo-[acyl-carrier protein] => Acyl-carrier protein. CoA + Apo-[acyl-carrier protein] <=> Adenosine 3',5'-bisphosphate + Acyl-carrier protein (R01625, EC 2.7.8.7). Catalysed by holo-[acyl-carrier protein] synthase: acpS (BACAU_0435).

[Other genes on the map]
acpP (BACAU_1546): Acyl carrier protein ACP [K02078]
dfnX (BACAU_2219): DfnX [K02078]

Name of this pathway: Mycolic acid biosynthesis - Bacillus velezensis CAU B946
KEGG pathway baq00074
Class: Metabolism > Lipid metabolism
